Pyrimidine metabolism in Listeria monocytogenes serotype 1/2a str. 95-0093
Subsystem of 1196177.3 (emmamglass/PATHGENN), a genome-scale metabolic model of Listeria monocytogenes serotype 1/2a str. 95-0093. It holds 64 reactions and 55 genes.
The model file names no subsystems; reactions are grouped by the subsystem or pathway that their identifiers have in BiGG, VMH, KEGG or MetaCyc, so a group may be only a fragment of its pathway.
Identifiers like lok:Loa_02425 are KEGG genes, often of other species, which seem to stand in for this genome's matching genes.

1. 3-Hydroxypropionate:Nadp+ Oxidoreductase, EC 1.1.1.-, 1.1.1.298
   Hydracrylic acid + NADP <-> NADPH + H+ + 3-Oxopropanoate  (cytosol)
   Genes: lok:Loa_02425 or kpd:CW740_11320

2. Cytidine-5'-Monophosphate Phosphohydrolase, EC 3.1.3.5, 3.1.3.91
   CMP + H2O -> Phosphate + Cytidine  (cytosol)
   Genes: lmr:LMR479A_0138 or pbut:DTO10_09525 or bih:BIP78_1623 or pdh:B9T62_01610

3. Cytidine Deaminase, EC 3.5.4.5
   Cytidine + H2O + H+ <-> Uridine + NH3  (cytosol)
   Genes: lmo:lmo1463 or sagp:V193_04415

4. ITP:uridine 5'-phosphotransferase, EC 2.7.1.48
   ITP + Uridine <-> H+ + IDP + UMP  (cytosol)
   Genes: lmo:lmo1497

5. ITP:cytidine 5'-phosphotransferase, EC 2.7.1.48
   ITP + Cytidine <-> CMP + H+ + IDP  (cytosol)
   Genes: lmo:lmo1497

6. Rxnqt-4150, EC 3.1.3.5
   H2O + UMP -> Phosphate + Uridine  (cytosol)
   Genes: lmr:LMR479A_0138 or pbut:DTO10_09525 or bih:BIP78_1623 or pdh:B9T62_01610

7. dUTP:uridine 5'-phosphotransferase, EC 2.7.1.48
   Uridine + dUTP <-> H+ + UMP + dUDP  (cytosol)
   Genes: lmo:lmo1497

8. dGTP:uridine 5'-phosphotransferase, EC 2.7.1.48
   dGTP + Uridine <-> H+ + UMP + dGDP  (cytosol)
   Genes: lmo:lmo1497

9. GTP:uridine 5'-phosphotransferase, EC 2.7.1.48
   GTP + Uridine <-> GDP + H+ + UMP  (cytosol)
   Genes: lmo:lmo1497

10. UTP:uridine 5'-phosphotransferase, EC 2.7.1.48
   UTP + Uridine <-> UDP + H+ + UMP  (cytosol)
   Genes: lmo:lmo1497

11. dCTP:uridine 5'-phosphotransferase, EC 2.7.1.48
   Uridine + dCTP <-> H+ + UMP + dCDP  (cytosol)
   Genes: lmo:lmo1497

12. dTTP:uridine 5'-phosphotransferase, EC 2.7.1.48
   Uridine + TTP <-> H+ + UMP + dTDP  (cytosol)
   Genes: lmo:lmo1497

13. ATP:uridine 5'-phosphotransferase, EC 2.7.1.48
   ATP + Uridine <-> ADP + H+ + UMP  (cytosol)
   Genes: lmo:lmo1497

14. dATP:uridine 5'-phosphotransferase, EC 2.7.1.48
   dATP + Uridine <-> H+ + UMP + dADP  (cytosol)
   Genes: lmo:lmo1497

15. Ump Kinase, EC 2.7.4.14, 2.7.4.22, 2.7.4.4
   ATP + H+ + UMP <-> ADP + UDP  (cytosol)
   Genes: lmo:lmo1313 or lmo:lmo1939

16. dATP:cytidine 5'-phosphotransferase, EC 2.7.1.48
   dATP + Cytidine <-> CMP + H+ + dADP  (cytosol)
   Genes: lmo:lmo1497

17. dTTP:cytidine 5'-phosphotransferase, EC 2.7.1.48
   TTP + Cytidine <-> dTDP + CMP + H+  (cytosol)
   Genes: lmo:lmo1497

18. Dtdp Phosphotransferase, EC 2.7.4.6
   ATP + dTDP <-> ADP + TTP  (cytosol)
   Genes: lmo:lmo1929

19. Thymidylate Kinase, EC 2.7.4.12, 2.7.4.13, 2.7.4.9
   ATP + H+ + dTMP <-> ADP + dTDP  (cytosol)
   Genes: lmo:lmo2693

20. dCDP nucleotidohydrolase, EC 3.6.1.12, 3.6.1.6
   dCDP + H2O -> Phosphate + 2 H+ + dCMP  (cytosol)
   Genes: tgr:Tgr7_0591

21. Dcmp Aminohydrolase, EC 3.5.4.12
   dCMP + H2O + H+ <-> NH3 + dUMP  (cytosol)
   Genes: lmn:LM5578_1625

22. ATP:deoxyuridine 5'-phosphotransferase, EC 2.7.1.21
   ATP + Deoxyuridine <-> ADP + H+ + dUMP  (cytosol)
   Genes: lmn:LM5578_2739

23. 5'-Nucleotidase (Dump), EC 3.1.3.5
   H2O + dUMP -> Phosphate + Deoxyuridine  (cytosol)
   Genes: lmr:LMR479A_0138 or pbut:DTO10_09525 or bih:BIP78_1623 or pdh:B9T62_01610 or prq:CYG50_02685

24. Deoxycytidine aminohydrolase, EC 3.5.4.14, 3.5.4.5
   Deoxycytidine + H2O + H+ <-> Deoxyuridine + NH3  (cytosol)
   Genes: lmo:lmo1463 or sagp:V193_04415

25. deoxyuridine:orthophosphate 2-deoxy-D-ribosyltransferase, EC 2.4.2.1, 2.4.2.23, 2.4.2.3
   Phosphate + Deoxyuridine <-> Uracil + deoxyribose-1-phosphate  (cytosol)
   Genes: lmo:lmo1856 or lmo:lmo1953 or lmn:LM5578_2195

26. UMP diphosphorylase, EC 2.4.2.9
   Uracil + PRPP -> PPi + H+ + UMP  (cytosol)
   Genes: lmo:lmo2538 or lmo:lmo1840

27. 5-ribosyluracil 5-phosphate synthetase, EC 3.2.-.-, 4.2.1.70
   Uracil + ribose-5-phosphate <-> Pseudouridine 5'-phosphate + H2O  (cytosol)
   Genes: lmo:lmo2340

28. ATP:pseudouridine 5'-phosphotransferase, EC 2.7.1.83
   Pseudouridine + ATP <-> ADP + H+ + Pseudouridine 5'-phosphate  (cytosol)
   Genes: lmh:LMHCC_0265

29. Uridine:Phosphate Alpha-D-Ribosyltransferase, EC 2.4.2.2, 2.4.2.3
   Phosphate + Uridine <-> Uracil + Ribose 1-phosphate  (cytosol)
   Genes: lmn:LM5578_2195

30. Cytidine:orthophosphate alpha-D-ribosyltransferase, EC 2.4.2.2
   Cytosine + Ribose 1-phosphate -> Phosphate + Cytidine  (cytosol)
   Genes: lmn:LM5578_2195

31. dCTP:cytidine 5'-phosphotransferase, EC 2.7.1.48
   dCTP + Cytidine <-> CMP + H+ + dCDP  (cytosol)
   Genes: lmo:lmo1497

32. 2'-Deoxycytidine diphosphate:oxidized-thioredoxin 2'-oxidoreductase, EC 1.17.4.1
   CDP + trdrd <-> H2O + dCDP + trdox  (cytosol)
   Genes: lmo:lmo2154 or naa:Nps_03390 or lmo:lmo2155

33. Dcdp Phosphotransferase, EC 2.7.4.6
   ATP + dCDP <-> ADP + dCTP  (cytosol)
   Genes: lmo:lmo1929

34. dCTP nucleotidohydrolase, EC 3.6.1.12, 3.6.1.65, 3.6.1.9
   dCTP + H2O -> PPi + 2 H+ + dCMP  (cytosol)
   Genes: tgr:Tgr7_0591

35. 5'-Nucleotidase (Dcmp), EC 3.1.3.-, 3.1.3.5
   H2O + dCMP -> Phosphate + Deoxycytidine  (cytosol)
   Genes: lmr:LMR479A_0138 or pbut:DTO10_09525 or bih:BIP78_1623 or pdh:B9T62_01610 or prq:CYG50_02685

36. Cytidylate Kinase, EC 2.7.4.14, 2.7.4.25
   ATP + H+ + dCMP <-> ADP + dCDP  (cytosol)
   Genes: lmo:lmo1939

37. 2'-Deoxyuridine 5'-diphosphate:oxidized-thioredoxin, EC 1.17.4.1
   trdrd + UDP <-> dUDP + trdox + H2O  (cytosol)
   Genes: lmo:lmo2154 or naa:Nps_03390 or lmo:lmo2155

38. dUTP:cytidine 5'-phosphotransferase, EC 2.7.1.48
   dUTP + Cytidine <-> CMP + H+ + dUDP  (cytosol)
   Genes: lmo:lmo1497

39. Dudp Phosphotransferase, EC 2.7.4.6
   ATP + dUDP <-> ADP + dUTP  (cytosol)
   Genes: lmo:lmo1929

40. Dutp Pyrophosphatase, EC 3.6.1.19, 3.6.1.23
   dUTP + H2O -> PPi + 2 H+ + dUMP  (cytosol)
   Genes: ntr:B0W44_04475 or lmn:LM5578_1838 or gct:GC56T3_0826 or lmn:LM5578_1312

41. ATP:dUMP phosphotransferase, EC 2.7.4.4, 2.7.4.9
   ATP + H+ + dUMP <-> ADP + dUDP  (cytosol)
   Genes: lmo:lmo2693

42. 5,10-Methylenetetrahydrofolate:dUMP C-methyltransferase, EC 2.1.1.45
   5-10-Methylenetetrahydrofolate + dUMP -> dTMP + Dihydrofolate  (cytosol)
   Genes: lmn:LM5578_2076

43. ATP:thymidine 5'-phosphotransferase, EC 2.7.1.21
   Thymidine + ATP <-> dTMP + ADP + H+  (cytosol)
   Genes: lmn:LM5578_2739

44. 5'-nucleotidase (dTMP), EC 3.1.3.35, 3.1.3.5
   H2O + dTMP -> Phosphate + Thymidine  (cytosol)
   Genes: lmr:LMR479A_0138 or pbut:DTO10_09525 or bih:BIP78_1623 or pdh:B9T62_01610 or prq:CYG50_02685

45. Thymidine:Phosphate Deoxy-Alpha-D-Ribosyltransferase, EC 2.4.2.2, 2.4.2.4
   Phosphate + Thymidine <-> Thymine + deoxyribose-1-phosphate  (cytosol)
   Genes: lmn:LM5578_2195

46. 5-Methylcytosine aminohydrolase, EC 3.5.4.1
   5-Methylcytosine + H2O + H+ <-> Thymine + NH3  (cytosol)
   Genes: sfa:Sfla_2548

47. Thioredoxin Reductase (Nadph), EC 1.6.4.5, 1.8.1.9
   NADPH + H+ + trdox <-> NADP + trdrd  (cytosol)
   Genes: rop:ROP_71870 or lmo:lmo2478 or hcv:FTV88_2844 or tfa:BW733_11380 or mvq:MYVA_2637 or elm:ELI_0642 or git:C6V83_10585 or cte:CT1512 or chg:AXF12_10775

48. UTP:cytidine 5'-phosphotransferase, EC 2.7.1.48
   UTP + Cytidine <-> UDP + CMP + H+  (cytosol)
   Genes: lmo:lmo1497

49. dGTP:cytidine 5'-phosphotransferase, EC 2.7.1.48
   dGTP + Cytidine <-> CMP + H+ + dGDP  (cytosol)
   Genes: lmo:lmo1497

50. ATP:cytidine 5'-phosphotransferase, EC 2.7.1.-, 2.7.1.213, 2.7.1.48
   ATP + Cytidine <-> ADP + CMP + H+  (cytosol)
   Genes: lmo:lmo1497

51. GTP:cytidine 5'-phosphotransferase, EC 2.7.1.-, 2.7.1.48
   GTP + Cytidine <-> GDP + CMP + H+  (cytosol)
   Genes: lmo:lmo1497

52. CARBPSYN-RXN, EC 6.3.5.5
   H2O + 2 ATP + L-Glutamine + H2CO3 -> 2 ADP + Phosphate + L-Glutamate + 2 H+ + Carbamoylphosphate  (cytosol)
   Genes: lmo:lmo1835 or haxi:HAALTHF_04080n or lmo:lmo1836

53. ASPCARBTRANS-RXN, EC 2.1.3.2
   Carbamoylphosphate + L-Aspartate -> N-Carbamoyl-L-aspartate + Phosphate + H+  (cytosol)
   Genes: smag:AN936_04810 or lmn:LM5578_2040

54. Dihydroorotase, EC 3.5.2.3
   H+ + N-Carbamoyl-L-aspartate <-> H2O + S-Dihydroorotate  (cytosol)
   Genes: lmn:LM5578_2039

55. (S)-Dihydroorotate:Nad+ Oxidoreductase, EC 1.3.1.14, 1.3.3.2
   S-Dihydroorotate + NAD <-> Orotate + NADH + H+  (cytosol)
   Genes: tsu:Tresu_2513 or lmo:lmo1833 or tha:TAM4_1200

56. OPRT, EC 2.4.2.10
   Orotidylic acid + PPi + H+ <-> PRPP + Orotate  (cytosol)
   Genes: lmn:LM5578_2033

57. ODCase, EC 4.1.1.23
   H+ + Orotidylic acid -> CO2 + UMP  (cytosol)
   Genes: lmo:lmo1832

58. ATP:UDP phosphotransferase, EC 2.7.4.6
   ATP + UDP <-> ADP + UTP  (cytosol)
   Genes: lmo:lmo1929

59. CTP synthase, EC 6.3.4.2
   H2O + ATP + L-Glutamine + UTP -> ADP + Phosphate + L-Glutamate + CTP + 2 H+  (cytosol)
   Genes: hhm:BN341_18130 or lmo:lmo2559

60. ATP:CDP phosphotransferase, EC 2.7.4.6
   ATP + CDP <-> ADP + CTP  (cytosol)
   Genes: lmo:lmo1929

61. Utp:Ammonia Ligase (Adp-Forming), EC 6.3.4.2
   ATP + NH3 + UTP -> ADP + Phosphate + CTP + 2 H+  (cytosol)
   Genes: hhm:BN341_18130 or lmo:lmo2559

62. Atp:2'-Deoxy-5-Hydroxymethylcytidine-5'-Diphosphate Phosphotransferase, EC 2.7.4.6
   2'-Deoxy-5-hydroxymethylcytidine-5'-diphosphate + ATP <-> 2'-Deoxy-5-hydroxymethylcytidine-5'-triphosphate + ADP  (cytosol)
   Genes: lmo:lmo1929

63. Cytosine aminohydrolase, EC 3.5.4.1
   H2O + H+ + Cytosine -> NH3 + Uracil  (cytosol)
   Genes: sfa:Sfla_2548

64. Cytidylate Kinase, EC 2.7.4.14, 2.7.4.25
   ATP + CMP + H+ <-> ADP + CDP  (cytosol)
   Genes: lmo:lmo1939

Genes: lmn:LM5578_1625, tgr:Tgr7_0591, tsu:Tresu_2513, lmo:lmo1833, tha:TAM4_1200, hhm:BN341_18130, lmo:lmo2559, lmo:lmo2538, lmo:lmo1840, lmo:lmo1463, sagp:V193_04415, ntr:B0W44_04475, lmn:LM5578_1838, gct:GC56T3_0826, lmn:LM5578_1312, smag:AN936_04810, lmn:LM5578_2040, lmo:lmo2154, naa:Nps_03390, lmo:lmo2155, rop:ROP_71870, lmo:lmo2478, hcv:FTV88_2844, tfa:BW733_11380, mvq:MYVA_2637, elm:ELI_0642, git:C6V83_10585, cte:CT1512, chg:AXF12_10775, lok:Loa_02425, kpd:CW740_11320, lmn:LM5578_2739, lmr:LMR479A_0138, pbut:DTO10_09525, bih:BIP78_1623, pdh:B9T62_01610, prq:CYG50_02685, lmn:LM5578_2039, lmo:lmo1835, haxi:HAALTHF_04080n, lmo:lmo1836, lmo:lmo1856, lmo:lmo1953, lmn:LM5578_2195, lmn:LM5578_2033, lmo:lmo2340, lmo:lmo1497, lmo:lmo1832, lmo:lmo1313, lmo:lmo1939, lmo:lmo1929, sfa:Sfla_2548, lmo:lmo2693, lmh:LMHCC_0265, lmn:LM5578_2076